Nitrogen metabolism in Bacillus cereus ISP2954
Subsystem of AGORA2 Bacillus cereus ISP2954, a genome-scale metabolic model of Bacillus cereus ISP2954, version 2.01. It holds 6 reactions and 6 genes.

1. carbamate hydro-lyase, EC 4.2.1.104
   Cyanate + H2O => Carbamate  (cytosol)
   Genes: IGU_RS13845 or WP_016090269.1
   MetaNetX MNXR17227

2. carbamate hydro-lyase, EC 4.2.1.104
   Carbamate + 2 H+ <=> CO2 + Ammonium  (cytosol)
   Genes: IGU_RS13845 or WP_016090269.1
   MetaNetX MNXR81877

3. Cyanate C-N-lyase
   Cyanate + H+ + Bicarbonate <=> Carbamate + CO2  (cytosol)
   Genes: WP_016090269.1 or IGU_RS13845

4. NADH:hydroxylamine oxidoreductase
   H2O + NAD+ + Ammonium <=> 2 H+ + Hydroxylamine + NADH  (cytosol)
   Genes: WP_002101147.1 or IGU_RS11110

5. nitric oxide dioxygenase, EC 1.14.12.17
   NADH + 2 Nitric oxide + 2 O2 => H+ + NAD+ + 2 Nitrate  (cytosol)
   Genes: 1053215.3.1718_87.peg or 1053215.3.4215_87.peg
   MetaNetX MNXR3849

6. nitric oxide dioxygenase, EC 1.14.12.17
   NADPH + 2 Nitric oxide + 2 O2 => H+ + NADP+ + 2 Nitrate  (cytosol)
   Genes: 1053215.3.1718_87.peg or 1053215.3.4215_87.peg
   MetaNetX MNXR3850

Genes: IGU_RS13845, WP_016090269.1, WP_002101147.1, IGU_RS11110, 1053215.3.1718_87.peg, 1053215.3.4215_87.peg